Arginine and proline metabolism in Escherichia coli (genome 562.63090)
Subsystem of BiGGr 562_63090, a genome-scale metabolic model of Escherichia coli (genome 562.63090). It holds 38 reactions and 39 genes.
The model file names no subsystems; reactions are grouped by the subsystem or pathway that their identifiers have in BiGG, VMH, KEGG or MetaCyc, so a group may be only a fragment of its pathway.

- N(2)-acetyl-L-ornithine + water -> acetate + L-ornithinium(1+) in the cytosol. acetylornithine deacetylase (EC 3.5.1.14, 3.5.1.16), encoded by GHDALGHK_03033. Rhea 15941.
- carbamoyl phosphate(2-) + L-ornithinium(1+) <-> L-citrulline + hydron + hydrogenphosphate in the cytosol. ornithine carbamoyltransferase, encoded by GHDALGHK_02701 or GHDALGHK_02701 or GHDALGHK_02705. Rhea 19513.
- L-aspartate(1-) + ATP(4-) + L-citrulline -> adenosine 5'-monophosphate(2-) + (N(omega)-L-arginino)succinate(1-) + hydron + diphosphate(3-) in the cytosol. argininosuccinate synthase (EC 6.3.4.5), encoded by GHDALGHK_03921. Rhea 10932.
- (N(omega)-L-arginino)succinate(1-) <-> L-argininium(1+) + fumarate(2-) in the cytosol. argininosuccinate lyase (EC 4.3.2.1), encoded by GHDALGHK_03030. Rhea 24020.
- L-argininium(1+) + hydron -> agmatinium(2+) + carbon dioxide in the cytosol. arginine decarboxylase (EC 4.1.1.19), encoded by GHDALGHK_02842. Rhea 17641.
- agmatinium(2+) + water -> 1,4-butanediammonium + carbamimidic acid in the cytosol. agmatinase (EC 3.5.3.11), encoded by GHDALGHK_04172. Rhea 13929.
- 2-oxoglutarate(2-) + 1,4-butanediammonium -> 4-ammoniobutanal + L-glutamate(1-) in the cytosol. Putrescine Transaminase (EC 2.6.1.29, 2.6.1.82), encoded by GHDALGHK_04012. Rhea 23816.
- 4-ammoniobutanal + water + NAD(1-) -> gamma-aminobutyric acid + 2 hydron + NADH(2-) in the cytosol. Aminobutyraldehyde dehydrogenase (EC 1.2.1.-, 1.2.1.19, 1.2.1.3), encoded by GHDALGHK_01113. Rhea 19105.
- gamma-aminobutyric acid + 2-oxoglutarate(2-) -> L-glutamate(1-) + 4-oxobutanoate in the cytosol. 4-aminobutyrate transaminase (EC 2.6.1.19), encoded by GHDALGHK_04443. Rhea 23352.
- N(2)-acetyl-L-ornithine + 2-oxoglutarate(2-) <-> 2-acetamido-5-oxopentanoate + L-glutamate(1-) in the cytosol. acetylornithine transaminase (EC 2.6.1.11), encoded by GHDALGHK_00878 or GHDALGHK_03746 or GHDALGHK_04443. Rhea 18049.
- 2-acetamido-5-oxopentanoate + NADP(3-) + hydrogenphosphate <-> N-acetyl-L-gamma-glutamyl phosphate(3-) + hydron + NADPH(4-) in the cytosol. N-acetyl-g-glutamyl-phosphate reductase (EC 1.2.1.38), encoded by GHDALGHK_03032. Rhea 21588.
- L-gamma-glutamyl phosphate(2-) + hydron + NADPH(4-) -> L-glutamic 5-semialdehyde zwitterion + NADP(3-) + hydrogenphosphate in the cytosol. glutamate-5-semialdehyde dehydrogenase (EC 1.2.1.41), encoded by GHDALGHK_02293. Rhea 19541.
- L-glutamic 5-semialdehyde zwitterion -> (S)-1-pyrroline-5-carboxylate + water + hydron in the cytosol. L-glutamate 5-semialdehyde dehydratase (spontaneous), spontaneous (no gene). Rhea 28234.
- (S)-S-adenosyl-L-methionine + hydron -> S-adenosylmethioninaminium + carbon dioxide in the cytosol. adenosylmethionine decarboxylase (EC 4.1.1.50), encoded by GHDALGHK_02457.
- S-adenosylmethioninaminium + 1,4-butanediammonium -> 5'-S-methyl-5'-thioadenosine + hydron + spermidine(3+) in the cytosol. spermidine synthase (EC 2.5.1.16), encoded by GHDALGHK_02456. Rhea 12721.
- 5'-S-methyl-5'-thioadenosine + water -> S-methyl-5-thio-D-ribofuranose + adenine in the cytosol. methylthioadenosine nucleosidase (EC 3.2.2.16, 3.2.2.9), encoded by GHDALGHK_02417. Rhea 13617.
- (S)-1-pyrroline-5-carboxylate + 2 hydron + NADPH(4-) -> NADP(3-) + L-proline in the cytosol. pyrroline-5-carboxylate reductase (EC 1.5.1.2), encoded by GHDALGHK_02166. Rhea 14109.
- water + NADP(3-) + 4-oxobutanoate -> 2 hydron + NADPH(4-) + succinate(2-) in the cytosol. succinate-semialdehyde dehydrogenase (NADP) (EC 1.2.1.16, 1.2.1.79), encoded by GHDALGHK_01060 or GHDALGHK_04444. Rhea 13213.
- 2 water + 2 hydron + N(2)-(3-carboxylatopropionyl)-L-arginine(1-) -> carbon dioxide + 2 ammonium + N(2)-succinyl-L-ornithinate(1-) in the cytosol. Succinylarginine dihydrolase (EC 3.5.3.23), encoded by GHDALGHK_00881. Rhea 19533.
- 2-oxoglutarate(2-) + N(2)-succinyl-L-ornithinate(1-) -> L-glutamate(1-) + N-succinyl-L-glutamic 5-semialdehyde(2-) in the cytosol. Succinylornithine transaminase (EC 2.6.1.81), encoded by GHDALGHK_00878. Rhea 16953.
- ATP(4-) + L-glutamate(1-) -> ADP(3-) + L-gamma-glutamyl phosphate(2-) in the cytosol. glutamate 5-kinase (EC 2.7.2.11), encoded by GHDALGHK_02294. Rhea 14877.
- acetyl-CoA(4-) + L-glutamate(1-) -> N-acetyl-L-glutamate(2-) + coenzyme A(4-) + hydron in the cytosol. N-acetylglutamate synthase (EC 2.3.1.1), encoded by GHDALGHK_04277. Rhea 24292.
- N-acetyl-L-glutamate(2-) + ATP(4-) -> N-acetyl-L-gamma-glutamyl phosphate(3-) + ADP(3-) in the cytosol. acetylglutamate kinase (EC 2.7.2.8), encoded by GHDALGHK_03031. Rhea 14629.
- hydron + L-ornithinium(1+) -> carbon dioxide + 1,4-butanediammonium in the cytosol. Ornithine Decarboxylase (EC 4.1.1.17), encoded by GHDALGHK_04145 or GHDALGHK_01898. Rhea 22964.
- water + NAD(1-) + N-succinyl-L-glutamic 5-semialdehyde(2-) -> 2 hydron + NADH(2-) + N-(3-carboxylatopropanoyl)-L-glutamate(3-) in the cytosol. Succinylglutamic semialdehyde dehydrogenase (EC 1.2.1.71), encoded by GHDALGHK_00880. Rhea 10812.
- water + N-(3-carboxylatopropanoyl)-L-glutamate(3-) -> L-glutamate(1-) + succinate(2-) in the cytosol. Succinylglutamate desuccinylase (EC 3.5.1.96), encoded by GHDALGHK_00882. Rhea 15169.
- L-proline + ubiquinone-8 -> (S)-1-pyrroline-5-carboxylate + hydron + ubiquinol-8 in the cytosol. Proline dehydrogenase (q8), encoded by GHDALGHK_01452.
- (S)-1-pyrroline-5-carboxylate + 2 water + NAD(1-) -> L-glutamate(1-) + hydron + NADH(2-) in the cytosol. 1-pyrroline-5-carboxylate dehydrogenase (EC 1.2.1.88, 1.5.1.12), encoded by GHDALGHK_01452. Rhea 16417.
- ATP(4-) + glutathionate(1-) + spermidine(3+) -> ADP(3-) + glutathionylspermidinium(2+) + hydron + hydrogenphosphate in the cytosol. Glutathionylspermidine synthetase (EC 6.3.1.8, 6.3.1.9), encoded by GHDALGHK_04106. Rhea 21272.
- glutathionylspermidinium(2+) + water -> glutathionate(1-) + spermidine(3+) in the cytosol. Glutathionylspermidine amidase (EC 3.5.1.-, 3.5.1.78), encoded by GHDALGHK_04106. Rhea 17173.
- acetyl-CoA(4-) + spermidine(3+) -> N(1)-acetylspermidinium(2+) + coenzyme A(4-) + hydron in the cytosol. Spermidine acetyltransferase (EC 2.3.1.57), encoded by GHDALGHK_01039. Rhea 28150.
- acetyl-CoA(4-) + spermidine(3+) -> coenzyme A(4-) + hydron + N(8)-acetylspermidinium(2+) in the cytosol. Spermidine acetyltransferase (N8) (EC 2.3.1.57, 2.6.1.29), encoded by GHDALGHK_01039. Rhea 28270.
- cadaverine(2+) + S-adenosylmethioninaminium -> 5'-S-methyl-5'-thioadenosine + hydron + aminopropylcadaverine(3+) in the cytosol. aminopropylcadaverine synthase (EC 2.5.1, 2.5.1.16), encoded by GHDALGHK_02456. Rhea 33387.
- water + NAD(1-) + 4-oxobutanoate -> 2 hydron + NADH(2-) + succinate(2-) in the cytosol. succinate-semialdehyde dehydrogenase (NAD) (EC 1.2.1.16, 1.2.1.24), encoded by GHDALGHK_01060. Rhea 13217.
- L-argininium(1+) + succinyl-CoA(5-) -> coenzyme A(4-) + hydron + N(2)-(3-carboxylatopropionyl)-L-arginine(1-) in the cytosol. Arginine succinyltransferase (EC 2.3.1.109), encoded by GHDALGHK_00879. Rhea 15185.
- 2 ATP(4-) + L-glutamine + water + hydrogencarbonate -> 2 ADP(3-) + carbamoyl phosphate(2-) + L-glutamate(1-) + 2 hydron + hydrogenphosphate in the cytosol. carbamoyl-phosphate synthase (glutamine-hydrolysing) (EC 6.3.5.5), encoded by GHDALGHK_02547 and GHDALGHK_02546. Rhea 18633.
- L-argininium(1+) + hydron -> agmatinium(2+) + carbon dioxide in the periplasm. arginine decarboxylase (EC 4.1.1.19), encoded by GHDALGHK_04170. Rhea 17641.
- water + L-prolinylglycine zwitterion -> glycine + L-proline in the cytosol. aminopeptidase (pro-gly), encoded by GHDALGHK_00063 or GHDALGHK_01587 or GHDALGHK_02695 or GHDALGHK_02299. Rhea 28799.